Selenoamino acid metabolism in Acinetobacter baumannii strain 696749.3
Subsystem of iCN718 strain model 696749.3, a genome-scale metabolic model of Acinetobacter baumannii strain 696749.3. It holds 7 reactions and 8 genes.

- H2O + Selenocystathionine => H+ + Ammonium + Pyruvate + Selenohomocysteine in the cytosol. Selenocystathionine L-homocysteine-lyase (deaminating), cytosol (EC 4.4.1.8), encoded by ABAYE0405.
- H2O + Se-Adenosylselenohomocysteine <=> Adenosine + H+ + Selenohomocysteine in the cytosol. Se-Adenosylselenohomocysteine hydrolase (EC 3.3.1.1), encoded by ABAYE1142.
- H2O + Se-Adenosylselenohomocysteine => Adenosine + Selenohomocysteine in the cytosol. Se-Adenosylselenohomocysteine hydrolase (EC 3.3.1.1), no gene assigned.
- ATP C10H12N5O13P3 + H2O + Selenomethionine => Phosphate + Diphosphate + Se-Adenosylselenomethionine in the cytosol. Selenomethionine adenosyltransferase (EC 2.5.1.6), encoded by ABAYE2118.
- ATP C10H12N5O13P3 + H+ + Selenate <=> Adenylylselenate + Diphosphate in the cytosol. Selenate adenylyltransferase (EC 2.7.7.4), encoded by ABAYE2790 and ABAYE2791.
- O-Acetyl-L-serine + Selenide => Acetate + 2 H+ + Selenocysteine in the cytosol. O3-Acetyl-L-serine acetate-lyase (adding hydrogen sulfide), cytosol (EC 2.5.1.47), encoded by ABAYE3184 or ABAYE3696.
- Nicotinamide adenine dinucleotide phosphate - reduced + Selenocysteine <=> L-Alanine + Nicotinamide adenine dinucleotide phosphate + Selenide in the cytosol. Selenocysteine lyase (nadph), encoded by ABAYE2250.

Genes: ABAYE0405, ABAYE2118, ABAYE3184, ABAYE3696, ABAYE2790, ABAYE2791, ABAYE1142, ABAYE2250